Fatty acid biosynthesis in Moorella thermoacetica ATCC 39073
Subsystem of KBase model GCF_000013105.1, a genome-scale metabolic model of Moorella thermoacetica ATCC 39073. It holds 21 reactions and 10 genes.
The model file names no subsystems; reactions are grouped by the subsystem or pathway that their identifiers have in BiGG, VMH, KEGG or MetaCyc, so a group may be only a fragment of its pathway.

- ATP + H2CO3 + Holo-[carboxylase] ⇌ ADP + Phosphate + H+ + Carboxybiotin-carboxyl-carrier protein in the cytosol. biotin-carboxyl-carrier-protein:carbon-dioxide ligase (ADP-forming) (EC 6.3.4.14), encoded by Moth_1155 and Moth_0143. KEGG R04385.
- CoA + H+ + hexadecanoyl-acp ⇌ Palmitoyl-CoA + ACP in the cytosol. [Acyl-carrier-protein] acetyltransferase, encoded by Moth_0947.
- H+ + Malonyl-CoA + ACP ⇌ CoA + Malonyl-acyl-carrierprotein- in the cytosol. Malonyl-CoA:[acyl-carrier-protein] S-malonyltransferase (EC 2.3.1.39, 2.3.1.85, 2.3.1.86), encoded by Moth_0947. KEGG R01626.
- Butyryl-ACP + Malonyl-acyl-carrierprotein- → CO2 + 3-Oxohexanoyl-[acp] + ACP in the cytosol. butyryl-[acyl-carrier protein]:malonyl-[acyl-carrier-protein] C-acyltransferase (decarboxylating) (EC 2.3.1.179, 2.3.1.180, 2.3.1.41), encoded by Moth_0945 and Moth_0950. KEGG R04952.
- NADP + D-3-Hydroxyhexanoyl-[acp] ⇌ NADPH + 3-Oxohexanoyl-[acp] in the cytosol. (3R)-3-Hydroxyhexanoyl-[acyl-carrier-protein]:NADP+ oxidoreductase (EC 1.1.1.100, 2.3.1.85, 2.3.1.86), encoded by Moth_0239 and Moth_1258 and Moth_0948. KEGG R04953.
- Acetyl-CoA + ACP ⇌ CoA + Acetyl-ACP in the cytosol. acetyl-CoA:[acyl-carrier-protein] S-acetyltransferase (EC 2.3.1.179, 2.3.1.180, 2.3.1.38), encoded by Moth_0945 and Moth_0950. KEGG R01624.
- Malonyl-acyl-carrierprotein- + Acetyl-ACP → CO2 + Acetoacetyl-ACP + ACP in the cytosol. Acyl-[acyl-carrier-protein]:malonyl-[acyl-carrier-protein] C-acyltransferase (decarboxylating) (EC 2.3.1.179, 2.3.1.180, 2.3.1.41), encoded by Moth_0945 and Moth_0950. KEGG R04355.
- NADP + (R)-3-Hydroxybutanoyl-[acyl-carrier protein] ⇌ NADPH + Acetoacetyl-ACP in the cytosol. (3R)-3-Hydroxybutanoyl-[acyl-carrier protein]:NADP+ oxidoreductase (EC 1.1.1.100, 2.3.1.85, 2.3.1.86), encoded by Moth_0239 and Moth_1258 and Moth_0948. KEGG R04533.
- H+ + Hexanoyl-ACP + Malonyl-acyl-carrierprotein- → CO2 + 3-oxooctanoyl-acp + ACP in the cytosol. hexanoyl-[acyl-carrier protein]:malonyl-[acyl-carrier-protein] C-acyltransferase (decarboxylating) (EC 2.3.1.179, 2.3.1.180, 2.3.1.41), encoded by Moth_0945 and Moth_0950. KEGG R04957.
- NADP + (R)-3-Hydroxyoctanoyl-[acyl-carrier protein] ⇌ NADPH + H+ + 3-oxooctanoyl-acp in the cytosol. (3R)-3-Hydroxyoctanoyl-[acyl-carrier-protein]:NADP+ oxidoreductase (EC 1.1.1.100, 2.3.1.85, 2.3.1.86), encoded by Moth_0239 and Moth_1258 and Moth_0948. KEGG R04536.
- Decanoyl-ACP + Malonyl-acyl-carrierprotein- → CO2 + 3-oxododecanoyl-acp + ACP in the cytosol. Decanoyl-[acyl-carrier protein]:malonyl-[acyl-carrier-protein] C-acyltransferase (decarboxylating) (EC 2.3.1.179, 2.3.1.180, 2.3.1.41), encoded by Moth_0945 and Moth_0950. KEGG R04963.
- NADP + D-3-Hydroxydodecanoyl-[acp] ⇌ NADPH + 3-oxododecanoyl-acp in the cytosol. (3R)-3-Hydroxydodecanoyl-[acyl-carrier-protein]:NADP+ oxidoreductase (EC 1.1.1.100, 2.3.1.85, 2.3.1.86), encoded by Moth_0239 and Moth_1258 and Moth_0948. KEGG R04964.
- Dodecanoyl-ACP + Malonyl-acyl-carrierprotein- → CO2 + 3-oxotetradecanoyl-acp + ACP in the cytosol. dodecanoyl-[acyl-carrier-protein]:malonyl-[acyl-carrier-protein] C-acyltransferase (decarboxylating) (EC 2.3.1.179, 2.3.1.180, 2.3.1.41), encoded by Moth_0945 and Moth_0950. KEGG R04726.
- NADP + HMA ⇌ NADPH + 3-oxotetradecanoyl-acp in the cytosol. (3R)-3-Hydroxytetradecanoyl-[acyl-carrier-protein]:NADP+ oxidoreductase (EC 1.1.1.100, 2.3.1.85, 2.3.1.86), encoded by Moth_0239 and Moth_1258 and Moth_0948. KEGG R04566.
- Myristoyl-ACP + Malonyl-acyl-carrierprotein- → CO2 + 3-oxohexadecanoyl-acp + ACP in the cytosol. Tetradecanoyl-[acyl-carrier protein]:malonyl-[acyl-carrier-protein] C-acyltransferase (decarboxylating) (EC 2.3.1.179, 2.3.1.180, 2.3.1.41), encoded by Moth_0945 and Moth_0950. KEGG R04968.
- NADP + R-3-hydroxypalmitoyl-acyl-carrierprotein- ⇌ NADPH + 3-oxohexadecanoyl-acp in the cytosol. (3R)-3-Hydroxypalmitoyl-[acyl-carrier-protein]:NADP+ oxidoreductase (EC 1.1.1.100, 2.3.1.85, 2.3.1.86), encoded by Moth_0239 and Moth_1258 and Moth_0948. KEGG R04543.
- Octanoyl-ACP + Malonyl-acyl-carrierprotein- → CO2 + 3-oxodecanoyl-acp + ACP in the cytosol. Octanoyl-[acyl-carrier protein]:malonyl-[acyl-carrier-protein] C-acyltransferase (decarboxylating) (EC 2.3.1.179, 2.3.1.180, 2.3.1.41), encoded by Moth_0945 and Moth_0950. KEGG R04960.
- NADP + (R)-3-Hydroxydecanoyl-[acyl-carrier protein] ⇌ NADPH + H+ + 3-oxodecanoyl-acp in the cytosol. (3R)-3-Hydroxydecanoyl-[acyl-carrier-protein]:NADP+ oxidoreductase (EC 1.1.1.100, 2.3.1.85, 2.3.1.86), encoded by Moth_0239 and Moth_1258 and Moth_0948. KEGG R04534.
- ATP + CoA + hexadecenoate → PPi + AMP + Hexadecenoyl-CoA in the cytosol. fatty-acid--CoA ligase (hexadecenoate), peroxisomal, encoded by Moth_0503 and Moth_1261.
- ATP + CoA + Palmitate → PPi + AMP + H+ + Palmitoyl-CoA in the cytosol. Palmitate:CoA ligase (AMP-forming) (EC 6.2.1.3), encoded by Moth_0503 and Moth_1261. KEGG R01280.
- ATP + Acetyl-CoA + H2CO3 ⇌ ADP + Phosphate + H+ + Malonyl-CoA in the cytosol. Acetyl-CoA:carbon-dioxide ligase (ADP-forming) (EC 6.4.1.2), encoded by Moth_1155. KEGG R00742.